Pseudoflavonifractor capillosus strain ATCC 29799 (cgj-tang/MAMBO_MCMC_run): Terpenoid backbone biosynthesis
Organism: Pseudoflavonifractor capillosus ATCC 29799
4 reactions and 2 genes.
The model file names no subsystems; reactions are grouped by the subsystem or pathway that their identifiers have in BiGG, VMH, KEGG or MetaCyc, so a group may be only a fragment of its pathway.

1. 1-deoxy-D-xylulose reductoisomerase, reversible (DXPRIr), EC 1.1.1.267
   1-deoxy-D-xylulose 5-phosphate + H+ + NADPH ⇌ 2-C-methyl-D-erythritol 4-phosphate + NADP+  (cytosol)
   Genes: 0000000.0.peg.3042

2. isopentenyl-diphosphateNAD(P)+ oxidoreductase (IPDPS2), EC 1.17.1.2
   1-hydroxy-2-methyl-2-(E)-butenyl 4-diphosphate + H+ + NADPH → H2O + Isopentenyl diphosphate + NADP+  (cytosol)

3. geranylgeranyltranstransferase (GGTT), EC 2.5.1.81
   2-trans,6-trans,10-trans-geranylgeranyl diphosphate(3-) + Isopentenyl diphosphate → all-trans-Pentaprenyl diphosphate + Diphosphate  (cytosol)
   Genes: 0000000.0.peg.1088

4. trans-pentaprenyltranstransferase (PPTT), EC 2.5.1.90
   Isopentenyl diphosphate + all-trans-Pentaprenyl diphosphate → all-trans-Hexaprenyl diphosphate + Diphosphate  (cytosol)
   Genes: 0000000.0.peg.1088

Genes: 0000000.0.peg.3042, 0000000.0.peg.1088